Pathway: beta-Lactam resistance - Klebsiella pneumoniae blaNDM-1
KEGG pathway kpb01501
Organism: Klebsiella pneumoniae blaNDM-1 (Prokaryotes > Bacteria > Enterobacteria > Klebsiella)
Genes are placed on KEGG's reference pathway by orthology. The organism may not use every step.
Class: Human Diseases > Drug resistance: antimicrobial

Interactions and regulation (reference wiring, genes placed by orthology):
- FH42_00680 [ompF] activates beta-Lactam antibiotics.
- beta-Lactam antibiotics inhibits mrcA, FH42_05120 [mrdA]/FH42_24380 [mrdA], FH42_07780 [ftsI]/FH42_21260 [ftsI] and the complex of FH42_16585 [acrB] group (FH42_16585 [acrB], FH42_23155 [acrB], FH42_23845 [acrB], FH42_06415 [adeB]) + FH42_16580 [acrA]/FH42_23160 [acrA] + FH42_13510 [tolC]/FH42_16590 [oprM]/FH42_03325 [oprM].
- beta-Lactam antibiotics indirectly activates ampG and oppB group (oppB, oppD, FH42_02530 [oppA], FH42_07105 [oppA], FH42_00885 [oppA], FH42_07095 [oppC], FH42_07085 [oppF]).
- oppB group indirectly activates FH42_01370 [nagZ].
- ampG indirectly activates FH42_01370 [nagZ].
- FH42_09300 [ompC] activates beta-Lactam antibiotics.
- FH42_06430 [adeS] indirectly activates FH42_06415 [adeB].
- FH42_25780 [blaTEM] group (FH42_25780 [blaTEM], FH42_26475 [blaTEM], FH42_03960 [blaSHV], FH42_25820 [blaCTX-M]) inhibits beta-Lactam antibiotics.
- FH42_25895 [blaNDM] inhibits beta-Lactam antibiotics.
- FH42_06425 [adeR] indirectly activates FH42_06415 [adeB].

Genes:
- FH42_00680: membrane protein [K09476]
- FH42_09300: membrane protein [K09475]
- ampG (FH42_22905): muropeptide transporter [K08218]
- FH42_01370: beta-hexosaminidase [K01207; EC 3.2.1.52]
- FH42_02530: peptide ABC transporter substrate-binding protein [K15580]
- FH42_07105: peptide ABC transporter substrate-binding protein [K15580]
- FH42_00885: peptide ABC transporter substrate-binding protein [K15580]
- oppB (FH42_07100): oligopeptide transporter permease [K15581]
- FH42_07095: peptide ABC transporter permease [K15582]
- oppD (FH42_07090): oligopeptide transporter ATP-binding component [K15583]
- FH42_07085: peptide ABC transporter ATP-binding protein [K10823]
- FH42_16580: acriflavine resistance protein E [K03585]
- FH42_23160: multidrug transporter [K03585]
- FH42_16585: multidrug transporter [K18138]
- FH42_23155: multidrug transporter [K18138]
- FH42_23845: multidrug RND transporter [K18138]
- FH42_16590: multidrug transporter [K18139]
- FH42_03325: transporter [K18139]
- FH42_06430: histidine kinase [K18143; EC 2.7.13.3]
- FH42_06425: chemotaxis protein CheY [K18144]
- FH42_06415: acriflavine resistance protein B [K18146]
- FH42_13510: membrane protein [K12340]
- mrcA (FH42_15160): penicillin-binding protein 1A [K05366; EC 2.4.99.28, 3.4.16.4]
- FH42_05120: penicillin-binding protein [K05515; EC 3.4.16.4]
- FH42_24380: penicillin-binding protein 2 [K05515; EC 3.4.16.4]
- FH42_07780: peptidoglycan synthase [K03587; EC 3.4.16.4]
- FH42_21260: cell division protein FtsI [K03587; EC 3.4.16.4]
- FH42_25780: beta-lactamase TEM [K18698; EC 3.5.2.6]
- FH42_26475: beta-lactamase TEM [K18698; EC 3.5.2.6]
- FH42_03960: beta-lactamase TEM [K18699; EC 3.5.2.6]
- FH42_25820: beta-lactamase [K18767; EC 3.5.2.6]
- FH42_25895: beta-lactamase [K18780; EC 3.5.2.6]

Modules complete in this genome:
- Carbapenem resistance (M00851)
